AGORA2 Lactobacillus johnsonii FI9785: Squalene and cholesterol synthesis
Organism: Lactobacillus johnsonii FI9785
6 reactions and 13 genes.
Reactions are grouped by the subsystem they have in other AGORA2 strains.

1. Hydroxymethylglutaryl CoA reductase (ir), EC 1.1.1.88
   2 H+ + Hydroxymethylglutaryl-CoA + 2 NADH → CoA + (R)-mevalonate + 2 NAD+  (cytoplasm)
   Genes: WP_012846486.1 or FI9785_RS06385

2. Mevalonate Kinase (ATP) Cytosol
   ATP + (R)-mevalonate → (R)-5-phosphonatomevalonate(3-) + ADP + H+  (cytoplasm)
   Genes: FI9785_RS04375 or WP_012846138.1 or FI9785_RS00070 or WP_012845408.1

3. Phosphomevalonate Kinase, Cytosol
   (R)-5-phosphonatomevalonate(3-) + ATP → (R)-5-Diphosphomevalonate + ADP  (cytoplasm)
   Genes: FI9785_RS04365 or WP_012846136.1

4. Diphosphomevalonate Decarboxylase, Cytosol
   (R)-5-Diphosphomevalonate + ATP → ADP + CO2 + Isopentenyl diphosphate + phosphate  (cytoplasm)
   Genes: WP_012846137.1 or FI9785_RS04370

5. Isopentenyl-Diphosphate D-Isomerase, EC 5.3.3.2
   Isopentenyl diphosphate ⇌ Dimethylallyl diphosphate  (cytoplasm)
   Genes: FI9785_RS04360

6. Hydroxymethylglutaryl CoA synthase, EC 2.3.3.10
   CoA + H+ + Hydroxymethylglutaryl-CoA ⇌ Acetoacetyl-CoA + Acetyl-CoA + H2O  (cytoplasm)
   Genes: FI9785_RS06380 or WP_012846485.1